iOcol (maureencarey/paradigm): Cofactor and Prosthetic Group Biosynthesis
Organism: an organism or community that the file does not name
32 reactions and 7 genes.
The model file names no subsystems; reactions are grouped by the subsystem or pathway that their identifiers have in BiGG, VMH, KEGG or MetaCyc, so a group may be only a fragment of its pathway.

reaction | equation | compartment | EC | gene rule | PMID
Erythrose 4-phosphate dehydrogenase | D-Erythrose 4-phosphate + H2O + Nicotinamide adenine dinucleotide => 4-Phospho-D-erythronate + 2 H+ + Nicotinamide adenine dinucleotide - reduced | cytoplasm | 1.2.1.72 | - | -
Glutamyl-tRNA synthetase | ATP + L-Glutamate + TRNA (Glu) => AMP + L-Glutamyl-tRNA(Glu) + Diphosphate | cytoplasm | 6.1.1.24, 6.1.1.17 | - | -
Glutathione oxidoreductase | Oxidized glutathione + H+ + Nicotinamide adenine dinucleotide phosphate - reduced => 2 Reduced glutathione + Nicotinamide adenine dinucleotide phosphate | cytoplasm | 1.8.1.7 | - | -
Formaldehyde glutathione ligase (spontaneous) | Formaldehyde + Reduced glutathione => Hydroxymethylglutathione | cytoplasm | 4.4.1.22 | M896_090810 | -
Formaldehyde dehydrogenase | Hydroxymethylglutathione + Nicotinamide adenine dinucleotide => S-Formylglutathione + H+ + Nicotinamide adenine dinucleotide - reduced | cytoplasm | 1.1.1.284 | M896_110350 | -
Molybdopterin synthase sulfurylase | ATP + H+ + MoaD Protein with carboxylate => MoaD Protein with bound AMP + Diphosphate | cytoplasm | - | - | -
MoaD sulfuration (nadh, assumed) | IscS with bound sulfur + MoaD Protein with bound AMP + Nicotinamide adenine dinucleotide - reduced => AMP + IscS sulfur acceptor protein + MoaD Protein with thiocarboxylate + Nicotinamide adenine dinucleotide | cytoplasm | - | - | -
ISC Cysteine desulfuration | L-Cysteine + IscS sulfur acceptor protein => L-Alanine + IscS with bound sulfur | cytoplasm | - | - | -
8-amino-7-oxononanoate synthase | L-Alanine + Pimeloyl-[acyl-carrier protein] => 8-Amino-7-oxononanoate + Acyl carrier protein + CO2 | cytoplasm | 2.3.1.47 | - | -
8-amino-7-oxononanoate synthase | L-Alanine + H+ + Pimeloyl-CoA => 8-Amino-7-oxononanoate + CO2 + Coenzyme A | cytoplasm | 2.3.1.47 | - | -
ISC [2Fe-2S] Synthesis | Flavin adenine dinucleotide reduced + 2 Fe2+ + 2 IscS with bound sulfur + IscU scaffold protein => Flavin adenine dinucleotide oxidized + 6 H+ + 2 IscS sulfur acceptor protein + IscU with bound [2Fe-2S] cluster | cytoplasm | - | - | -
ISC [2Fe-2S] Synthesis II | Flavin adenine dinucleotide reduced + 2 Fe2+ + 2 IscS with bound sulfur + IscU with bound [2Fe-2S] cluster => Flavin adenine dinucleotide oxidized + 6 H+ + 2 IscS sulfur acceptor protein + IscU with two bound [2Fe-2S] clusters | cytoplasm | - | - | -
ISC [4Fe-4S] Reduction | Flavin adenine dinucleotide reduced + 2 H+ + IscU with two bound [2Fe-2S] clusters => Flavin adenine dinucleotide oxidized + IscU with bound [4Fe-4S] cluster | cytoplasm | - | - | -
ISC [4Fe-4S] Transfer | 4 H+ + IscU with bound [4Fe-4S] cluster => [4Fe-4S] iron-sulfur cluster + IscU scaffold protein | cytoplasm | - | - | -
ISC [2Fe-2S] regeneration | [2Fe-1S] desulfurated iron-sulfur cluster + IscS with bound sulfur + IscU scaffold protein => 4 H+ + IscS sulfur acceptor protein + IscU with bound [2Fe-2S] cluster | cytoplasm | - | - | -
ISC [2Fe-2S] Transfer | 4 H+ + IscU with bound [2Fe-2S] cluster => [2Fe-2S] iron-sulfur cluster + IscU scaffold protein | cytoplasm | - | - | -
Thiazole phosphate synthesis | ATP + Dehydroglycine + 1-deoxy-D-xylulose 5-phosphate + H+ + IscS with bound sulfur + Nicotinamide adenine dinucleotide phosphate - reduced => 4-Methyl-5-(2-phosphoethyl)-thiazole + AMP + CO2 + 2 H2O + IscS sulfur acceptor protein + Nicotinamide adenine dinucleotide phosphate + Diphosphate | cytoplasm | - | - | -
NAD kinase | ATP + Nicotinamide adenine dinucleotide => ADP + H+ + Nicotinamide adenine dinucleotide phosphate | cytoplasm | 2.7.1.23 | - | -
Pantothenate synthase | Beta-Alanine + ATP + (R)-Pantoate => AMP + H+ + (R)-Pantothenate + Diphosphate | cytoplasm | 6.3.2.1 | - | -
Dephospho-CoA kinase | ATP + Dephospho-CoA => ADP + Coenzyme A + H+ | cytoplasm | 2.7.1.24 | - | -
Flavin reductase | H+ + Nicotinamide adenine dinucleotide phosphate - reduced + Riboflavin C17H20N4O6 => Nicotinamide adenine dinucleotide phosphate + Reduced riboflavin | cytoplasm | 1.5.1.30, 1.5.1.41 | - | -
FMN reductase | FMN + H+ + Nicotinamide adenine dinucleotide phosphate - reduced => Reduced FMN + Nicotinamide adenine dinucleotide phosphate | cytoplasm | 1.5.1.38, 1.5.1.39, 1.5.1.- | - | -
3-Oxo-glutaryl-[ACP] methyl ester reductase | H+ + Nicotinamide adenine dinucleotide phosphate - reduced + 3-Oxo-glutaryl-[acyl-carrier protein] methyl ester => 3-Hydroxyglutaryl-[acyl-carrier protein] methyl ester + Nicotinamide adenine dinucleotide phosphate | cytoplasm | - | - | -
3-Oxo-pimeloyl-[ACP] methyl ester reductase | H+ + Nicotinamide adenine dinucleotide phosphate - reduced + 3-Oxo-pimeloyl-[acyl-carrier protein] methyl ester => 3-Hydroxypimeloyl-[acyl-carrier protein] methyl ester + Nicotinamide adenine dinucleotide phosphate | cytoplasm | - | - | -
Dihydrofolate reductase | 7,8-Dihydrofolate + H+ + Nicotinamide adenine dinucleotide phosphate - reduced => Nicotinamide adenine dinucleotide phosphate + 5,6,7,8-Tetrahydrofolate | cytoplasm | 1.5.1.3 | - | -
FAD reductase | Flavin adenine dinucleotide oxidized + H+ + Nicotinamide adenine dinucleotide phosphate - reduced => Flavin adenine dinucleotide reduced + Nicotinamide adenine dinucleotide phosphate | cytoplasm | 1.5.1.30, 1.5.1.45 | - | -
Geranyltranstransferase | Geranyl diphosphate + Isopentenyl diphosphate => Farnesyl diphosphate + Diphosphate | cytoplasm | 2.5.1.10 | - | -
Dihydroneopterin triphosphate pyrophosphatase | 2-Amino-4-hydroxy-6-(erythro-1,2,3-trihydroxypropyl)dihydropteridine triphosphate + H2O => Dihydroneopterin monophosphate + H+ + Diphosphate | cytoplasm | 3.6.1.67 | - | -
Dihydroneopterin monophosphate dephosphorylase | Dihydroneopterin monophosphate + H2O => Dihydroneopterin + Phosphate | cytoplasm | 3.6.1.- | - | -
Thiamin pyrophosphatase | H2O + Thiamine diphosphate => H+ + Phosphate + Thiamin monophosphate | cytoplasm | 3.6.1.-, 3.6.1.15 | M896_041450 or M896_050080 or M896_080070 or M896_081160 | -
1-deoxy-D-xylulose 5-phosphate synthase | Glyceraldehyde 3-phosphate + H+ + Pyruvate => CO2 + 1-deoxy-D-xylulose 5-phosphate | cytoplasm | 2.2.1.7 | M896_121780 | -
Thiazole phosphate synthesis | ATP + L-Cysteine + 1-deoxy-D-xylulose 5-phosphate + L-Tyrosine => 4-Hydroxy-benzyl alcohol + 4-Methyl-5-(2-phosphoethyl)-thiazole + L-Alanine + AMP + CO2 + H2O + H+ + Diphosphate | cytoplasm | - | - | -